Path2Models BMID000000141223: D-Alanine metabolism
Organism: Xenorhabdus nematophila (strain ATCC 19061 / DSM 3370 / LMG 1036 / NCIB 9965 / AN6)
2 reactions and 7 genes.
The model assigns no subsystems; reactions are grouped by the KEGG pathway of their KEGG reaction, so a group may be only a fragment of its pathway. Arrows are two-way because the pipeline did not curate directions.

1. D-alanine:D-alanine ligase (ADP-forming) (MNXR614_i), EC 6.3.2.4
   H(+) + D-alanyl-D-alanine + ADP + phosphate <=> 2 D-alanine zwitterion + ATP  (intracellular)
   Genes: XNC1_RS04465 or MetaCyc_GHY4_1063_MONOMER
   KEGG R01150

2. alanine racemase (MNXR626_i), EC 5.1.1.1
   D-alanine zwitterion <=> L-alanine zwitterion  (intracellular)
   Genes: alr or alr or alr or MetaCyc_GHY4_432_MONOMER or MetaCyc_GHY4_2505_MONOMER or MetaCyc_GHY4_3893_MONOMER or MetaCyc_GHY4_4189_MONOMER
   KEGG R00401